Path2Models BMID000000140654: Linoleic acid metabolism
Organism: Methylobacterium extorquens (strain DSM 5838 / DM4)
1 reaction and 1 gene.
The model assigns no subsystems; reactions are grouped by the KEGG pathway of their KEGG reaction, so a group may be only a fragment of its pathway. Arrows are two-way because the pipeline did not curate directions.

1. Linoleoyl-CoA,hydrogen-donor:oxygen oxidoreductase, EC 1.14.19.-, 1.14.19.3
   2 H2O + gamma-linolenate + an oxidized electron acceptor <=> AH2 + linoleate + dioxygen  (intracellular)
   Genes: MetaCyc_GJA1_679_MONOMER